Glycolysis / Gluconeogenesis - Gordonia sp. YC-JH1
KEGG pathway goc00010
Organism: Gordonia sp. YC-JH1 (Prokaryotes > Bacteria > Actinomycetota > Gordonia)
Genes are placed on KEGG's reference pathway by orthology. The organism may not use every step.
Class: Metabolism > Carbohydrate metabolism

[Glycolysis (Embden-Meyerhof pathway), glucose => pyruvate (module M00001, complete in this genome)]
1) alpha-D-Glucose => alpha-D-Glucose 6-phosphate. ATP + alpha-D-Glucose <=> ADP + alpha-D-Glucose 6-phosphate (R01786, EC 2.7.1.2). Catalysed by glucokinase: CXX93_10745. Alternatively: Polyphosphate + alpha-D-Glucose <=> Polyphosphate + alpha-D-Glucose 6-phosphate (R02189, EC 2.7.1.63). Catalysed by polyphosphate glucokinase: CXX93_13590.
2) alpha-D-Glucose 6-phosphate <=> D-Fructose 6-phosphate (R13199, EC 5.3.1.9). Catalysed by glucose-6-phosphate isomerase: CXX93_18010.
3) D-Fructose 6-phosphate => D-Fructose 1,6-bisphosphate. ATP + D-Fructose 6-phosphate <=> ADP + D-Fructose 1,6-bisphosphate (R00756, EC 2.7.1.11). Catalysed by ATP-dependent phosphofructokinase / diphosphate-dependent phosphofructokinase: CXX93_08795.
4) D-Fructose 1,6-bisphosphate <=> Glycerone phosphate + D-Glyceraldehyde 3-phosphate (R01068, EC 4.1.2.13). Catalysed by fructose-bisphosphate aldolase, class II: CXX93_05630.
5) Glycerone phosphate <=> D-Glyceraldehyde 3-phosphate. D-Glyceraldehyde 3-phosphate <=> Glycerone phosphate (R01015, EC 5.3.1.1). Catalysed by triosephosphate isomerase (TIM): CXX93_12945.
6) D-Glyceraldehyde 3-phosphate <=> 3-Phospho-D-glyceroyl phosphate. D-Glyceraldehyde 3-phosphate + Orthophosphate + NAD+ <=> 3-Phospho-D-glyceroyl phosphate + NADH + H+ (R01061, EC 1.2.1.12). Catalysed by glyceraldehyde 3-phosphate dehydrogenase (phosphorylating): gap (CXX93_12955).
7) 3-Phospho-D-glyceroyl phosphate <=> 3-Phospho-D-glycerate. ATP + 3-Phospho-D-glycerate <=> ADP + 3-Phospho-D-glyceroyl phosphate (R01512, EC 2.7.2.3). Catalysed by phosphoglycerate kinase: pgk (CXX93_12950).
8) 3-Phospho-D-glycerate <=> 2-Phospho-D-glycerate. 2-Phospho-D-glycerate <=> 3-Phospho-D-glycerate (R01518, EC 5.4.2.11). Catalysed by 2,3-bisphosphoglycerate-dependent phosphoglycerate mutase: gpmA (CXX93_00225).
9) 2-Phospho-D-glycerate <=> Phosphoenolpyruvate. 2-Phospho-D-glycerate <=> Phosphoenolpyruvate + H2O (R00658, EC 4.2.1.11). Catalysed by enolase 1/2/3: CXX93_17090.
10) Phosphoenolpyruvate => Pyruvate. ATP + Pyruvate <=> ADP + Phosphoenolpyruvate (R00200, EC 2.7.1.40). Catalysed by pyruvate kinase: pyk (CXX93_11175).

[Gluconeogenesis, oxaloacetate => fructose-6P (module M00003, complete in this genome)]
1) Oxaloacetate => Phosphoenolpyruvate. GTP + Oxaloacetate <=> GDP + Phosphoenolpyruvate + CO2 (R00431, EC 4.1.1.32). Catalysed by phosphoenolpyruvate carboxykinase (GTP): CXX93_04145. Alternatively: ITP + Oxaloacetate <=> IDP + Phosphoenolpyruvate + CO2 (R00726, EC 4.1.1.32). Catalysed by phosphoenolpyruvate carboxykinase (GTP): CXX93_04145.
2) Phosphoenolpyruvate <=> 2-Phospho-D-glycerate. Reaction R00658 (CXX93_17090), as in step 9 of module M00001.
3) 2-Phospho-D-glycerate <=> 3-Phospho-D-glycerate. Reaction R01518 (gpmA), as in step 8 of module M00001.
4) 3-Phospho-D-glycerate <=> 3-Phospho-D-glyceroyl phosphate. Reaction R01512 (pgk), as in step 7 of module M00001.
5) 3-Phospho-D-glyceroyl phosphate <=> D-Glyceraldehyde 3-phosphate. Reaction R01061 (gap), as in step 6 of module M00001.
6) D-Glyceraldehyde 3-phosphate <=> Glycerone phosphate. Reaction R01015 (CXX93_12945), as in step 5 of module M00001.
7) Glycerone phosphate + D-Glyceraldehyde 3-phosphate <=> D-Fructose 1,6-bisphosphate. Reaction R01068 (CXX93_05630), as in step 4 of module M00001.
8) D-Fructose 1,6-bisphosphate => D-Fructose 6-phosphate. D-Fructose 1,6-bisphosphate + H2O <=> D-Fructose 6-phosphate + Orthophosphate (R00762, EC 3.1.3.11). Catalysed by fructose-1,6-bisphosphatase II: glpX (CXX93_16570).

[Pyruvate oxidation, pyruvate => acetyl-CoA (module M00307, complete in this genome)]
1) Pyruvate + Thiamin diphosphate => 2-(alpha-Hydroxyethyl)thiamine diphosphate. Pyruvate + Thiamin diphosphate <=> 2-(alpha-Hydroxyethyl)thiamine diphosphate + CO2 (R00014, EC 1.2.4.1). Catalysed by pyruvate dehydrogenase E1 component: aceE (CXX93_10335).
2) 2-(alpha-Hydroxyethyl)thiamine diphosphate + Enzyme N6-(lipoyl)lysine <=> [Dihydrolipoyllysine-residue acetyltransferase] S-acetyldihydrolipoyllysine + Thiamin diphosphate (R03270, EC 1.2.4.1). Catalysed by pyruvate dehydrogenase E1 component: aceE.
3) [Dihydrolipoyllysine-residue acetyltransferase] S-acetyldihydrolipoyllysine <=> Acetyl-CoA + Enzyme N6-(dihydrolipoyl)lysine. Acetyl-CoA + Enzyme N6-(dihydrolipoyl)lysine <=> CoA + [Dihydrolipoyllysine-residue acetyltransferase] S-acetyldihydrolipoyllysine (R02569, EC 2.3.1.12). Catalysed by pyruvate dehydrogenase E2 component (dihydrolipoyllysine-residue acetyltransferase): sucB (CXX93_10580).
- Alternative to steps 1-3: Pyruvate => Acetyl-CoA. Pyruvate + CoA + NAD+ <=> Acetyl-CoA + CO2 + NADH + H+ (R00209, EC 1.2.1.104). Catalysed by pyruvate dehydrogenase E1 component: aceE; dihydrolipoyl dehydrogenase: lpdA (CXX93_00670); pyruvate dehydrogenase E2 component (dihydrolipoyllysine-residue acetyltransferase): sucB.
4) Enzyme N6-(dihydrolipoyl)lysine <=> Enzyme N6-(lipoyl)lysine. Enzyme N6-(dihydrolipoyl)lysine + NAD+ <=> Enzyme N6-(lipoyl)lysine + NADH + H+ (R07618, EC 1.8.1.4). Catalysed by dihydrolipoyl dehydrogenase: lpdA.

[Further reactions]
- beta-D-Glucose => beta-D-Glucose 6-phosphate. ATP + beta-D-Glucose <=> ADP + beta-D-Glucose 6-phosphate (R01600, EC 2.7.1.2). Catalysed by glucokinase: CXX93_10745.
- beta-D-Glucose => beta-D-Glucose 6-phosphate. Polyphosphate + beta-D-Glucose <=> Polyphosphate + beta-D-Glucose 6-phosphate (R02187, EC 2.7.1.63). Catalysed by polyphosphate glucokinase: CXX93_13590.
- alpha-D-Glucose 6-phosphate <=> beta-D-Glucose 6-phosphate (R02739, EC 5.3.1.9). Catalysed by glucose-6-phosphate isomerase: CXX93_18010.
- alpha-D-Glucose 6-phosphate <=> beta-D-Fructose 6-phosphate (R02740, EC 5.3.1.9). Catalysed by glucose-6-phosphate isomerase: CXX93_18010.
- D-Fructose 6-phosphate <=> D-Fructose 1,6-bisphosphate. Diphosphate + D-Fructose 6-phosphate <=> Orthophosphate + D-Fructose 1,6-bisphosphate (R00764, EC 2.7.1.90). Catalysed by ATP-dependent phosphofructokinase / diphosphate-dependent phosphofructokinase: CXX93_08795.
- Acetate => Acetyl-CoA. ATP + Acetate + CoA <=> AMP + Diphosphate + Acetyl-CoA (R00235, EC 6.2.1.1). Catalysed by acetyl-CoA synthetase: acs (CXX93_04495), CXX93_05930.
- Acetaldehyde <=> Acetate. Acetaldehyde + NAD+ + H2O <=> Acetate + NADH + H+ (R00710, EC 1.2.1.3). Catalysed by aldehyde dehydrogenase (NAD+): CXX93_00355, CXX93_01615, CXX93_18570.
- Acetaldehyde <=> Acetate. Acetaldehyde + NADP+ + H2O <=> Acetate + NADPH + H+ (R00711, EC 1.2.1.-). Catalysed by aldehyde dehydrogenase: CXX93_01430.
- Ethanol <=> Acetaldehyde. Ethanol + NAD+ <=> Acetaldehyde + NADH + H+ (R00754, EC 1.1.1.1). Catalysed by S-(hydroxymethyl)glutathione dehydrogenase / alcohol dehydrogenase: CXX93_10280; alcohol dehydrogenase, propanol-preferring: CXX93_04905.
- D-Glucose 1-phosphate <=> alpha-D-Glucose 6-phosphate (R00959, EC 5.4.2.2). Catalysed by phosphoglucomutase: CXX93_07965.

[Modules complete in this genome]
- Glycolysis, core module involving three-carbon compounds (M00002)
- Gluconeogenesis, oxaloacetate => fructose-6P (M00003)
- Glycolysis (Embden-Meyerhof pathway), glucose => pyruvate (M00001)
- Pyruvate oxidation, pyruvate => acetyl-CoA (M00307)
